One subsystem of AGORA2 Lactobacillus equicursoris DSM 19284, a genome-scale metabolic model of Lactobacillus equicursoris DSM 19284, version 2.01: 18 reactions and 3 genes.
Reactions are grouped by the subsystem they have in other AGORA2 strains.

- L-alanyl-L-aspartate + H2O <-> L-alanine + L-aspartate in the cytoplasm. Hydrolysis of L-alanyl-L-aspartate (EC 3.4.11.23), encoded by BN147_RS07915 or BN147_RS10740 or BN147_RS00575.
- L-alanyl-L-glutamine + H2O <-> L-alanine + L-glutamine in the cytoplasm. Hydrolysis of L-alanyl-L-glutamine (EC 3.4.11.23), encoded by BN147_RS07915 or BN147_RS10740 or BN147_RS00575.
- L-alanyl-L-glutamate + H2O <-> L-alanine + L-glutamate in the cytoplasm. Hydrolysis of L-alanyl-L-glutamate (EC 3.4.11.23), encoded by BN147_RS10740 or BN147_RS07915 or BN147_RS00575.
- L-alanylglycine + H2O <-> L-alanine + Glycine in the cytoplasm. Hydrolysis of L-alanylglycine (EC 3.4.11.23), encoded by BN147_RS10740 or BN147_RS07915 or BN147_RS00575.
- L-alanyl-L-histidine + H2O <-> L-alanine + L-histidine in the cytoplasm. Hydrolysis of L-alanyl-L-histidine (EC 3.4.11.23), encoded by BN147_RS07915 or BN147_RS10740 or BN147_RS00575.
- L-alanyl-L-leucine + H2O <-> L-alanine + L-leucine in the cytoplasm. Hydrolysis of L-alanyl-L-leucine (EC 3.4.11.23), encoded by BN147_RS10740 or BN147_RS07915 or BN147_RS00575.
- L-alanyl-L-threonine + H2O <-> L-alanine + L-threonine in the cytoplasm. Hydrolysis of L-alanyl-L-threonine (EC 3.4.11.23), encoded by BN147_RS07915 or BN147_RS10740 or BN147_RS00575.
- H2O + L-methionyl-L-alanine <-> L-alanine + L-methionine in the cytoplasm. Hydrolysis of L-methionyl-L-alanine (EC 3.4.11.23), encoded by BN147_RS07915 or BN147_RS10740 or BN147_RS00575.
- Glycyl-L-methionine + H2O <-> Glycine + L-methionine in the cytoplasm. Hydrolysis of Glycyl-L-methionine (EC 3.4.11.23), encoded by BN147_RS10740 or BN147_RS07915 or BN147_RS00575.
- Glycyl-L-asparagine + H2O <-> L-asparagine + Glycine in the cytoplasm. Hydrolysis of Glycyl-L-asparagine (EC 3.4.11.23), encoded by BN147_RS07915 or BN147_RS10740 or BN147_RS00575.
- Glycyl-L-aspartate + H2O <-> L-aspartate + Glycine in the cytoplasm. Hydrolysis of Glycyl-L-aspartate (EC 3.4.11.23), encoded by BN147_RS07915 or BN147_RS10740 or BN147_RS00575.
- Glycyl-L-glutamine + H2O <-> L-glutamine + Glycine in the cytoplasm. Hydrolysis of Glycyl-L-glutamine (EC 3.4.11.23), encoded by BN147_RS07915 or BN147_RS10740 or BN147_RS00575.
- Glycyl-L-glutamate + H2O <-> L-glutamate + Glycine in the cytoplasm. Hydrolysis of Glycyl-L-glutamate (EC 3.4.11.23), encoded by BN147_RS07915 or BN147_RS10740 or BN147_RS00575.
- Glycylleucine + H2O <-> Glycine + L-leucine in the cytoplasm. Hydrolysis of Glycylleucine (EC 3.4.11.2), encoded by BN147_RS07915 or BN147_RS10740 or BN147_RS00575.
- Glycylphenylalanine + H2O <-> Glycine + L-phenylalanine in the cytoplasm. Hydrolysis of Glycylphenylalanine (EC 3.4.11.2), encoded by BN147_RS10740 or BN147_RS07915 or BN147_RS00575.
- Glycylproline + H2O <-> Glycine + L-proline in the cytoplasm. Hydrolysis of Prolylglycine (EC 3.4.13.18), encoded by BN147_RS07915 or BN147_RS10740 or BN147_RS00575.
- Glycyl-L-tyrosine + H2O <-> Glycine + L-tyrosine in the cytoplasm. Hydrolysis of Glycyl-L-tyrosine (EC 3.4.11.23), encoded by BN147_RS10740 or BN147_RS07915 or BN147_RS00575.
- Gly-Cys + H2O -> L-cysteine + Glycine in the cytoplasm. Gly-Cys aminopeptidase, encoded by BN147_RS07915 or BN147_RS10740 or BN147_RS00575.

Subsystem: Peptide metabolism